A KEGG organism pathway
Organism: Vibrio parahaemolyticus O1:Kuk FDA_R31 (Prokaryotes > Bacteria > other Gammaproteobacteria > Vibrio)
Genes are placed on KEGG's reference pathway by orthology. The organism may not use every step.

[Interactions and regulation (reference wiring, genes placed by orthology)]
- M634_07770 [sapA] binds M634_07765 [sapB].
- M634_00810 [cpxA] activates M634_00805 [cpxR]/M634_18835 [cpxR].
- M634_00805 [cpxR]/M634_18835 [cpxR] induces expression of M634_00550 [amiABC], M634_16820 [ldtA_B_C_E], M634_04080 [degP], M634_02005 [dsbA]/M634_20300 [dsbA] and M634_14170 [PPIA].
- M634_07755 [sapD] binds M634_07765 [sapB].
- M634_07750 [sapF] binds M634_07760 [sapC].
- M634_07375 [acrA] group (M634_07375 [acrA], M634_02185 [acrA], M634_20605 [acrA], M634_06735 [acrA]) binds M634_07380 [acrB] group (M634_07380 [acrB], M634_02180 [acrB], M634_24170 [acrB], M634_20610 [acrB]).
- The complex of M634_07375 [acrA] group + M634_07380 [acrB] group binds M634_04040 [tolC].
- M634_13925 [lpxA] activates KDO2-lipid A.

[Genes]
- M634_20260: hydrolase [K03760; EC 2.7.8.43]
- M634_07770: SapA [K19226]
- M634_07765: peptide ABC transporter permease [K19227]
- M634_07760: peptide ABC transporter permease [K19228]
- M634_07755: peptide ABC transporter ATP-binding protein [K19229]
- M634_07750: peptide ABC transporter ATP-binding protein [K19230]
- M634_00810: histidine kinase [K07640; EC 2.7.13.3]
- M634_00805: transcriptional regulator [K07662]
- M634_18835: chemotaxis protein CheY [K07662]
- M634_00550: N-acetylmuramoyl-L-alanine amidase [K01448; EC 3.5.1.28]
- M634_16820: peptidase [K19236]
- M634_04080: peptidase [K04771; EC 3.4.21.107]
- M634_02005: thiol:disulfide interchange protein [K03673; EC 1.8.4.15]
- M634_20300: thiol:disulfide interchange protein [K03673; EC 1.8.4.15]
- M634_14170: peptidyl-prolyl cis-trans isomerase [K03767; EC 5.2.1.8]
- M634_07375: multidrug transporter [K03585]
- M634_02185: membrane protein [K03585]
- M634_20605: membrane protein [K03585]
- M634_06735: hemolysin D [K03585]
- M634_07380: multidrug transporter [K18138]
- M634_02180: transporter [K18138]
- M634_24170: transporter [K18138]
- M634_20610: transporter [K18138]
- M634_04040: membrane protein [K12340]
- M634_13925: UDP-N-acetylglucosamine acyltransferase [K00677; EC 2.3.1.129]

This pathway is Cationic antimicrobial peptide (CAMP) resistance - Vibrio parahaemolyticus O1:Kuk FDA_R31.
KEGG pathway vpf01503
Class: Human Diseases > Drug resistance: antimicrobial
